Alanine, aspartate and glutamate metabolism in Desulfovibrio fairfieldensis
Subsystem of 44742.0 (lanl/friendlyNets), a genome-scale metabolic model of Desulfovibrio fairfieldensis. It holds 15 reactions and 27 genes.
The model file names no subsystems; reactions are grouped by the subsystem or pathway that their identifiers have in BiGG, VMH, KEGG or MetaCyc, so a group may be only a fragment of its pathway.

1. Succinate-semialdehyde:NADP+ oxidoreductase, EC 1.2.1.16, 1.2.1.79
   NADP + 4-Oxobutanoate + H2O -> NADPH + Succinate + 2 H+  (cytosol)
   Genes: WP_062254611.1

2. L-Aspartic acid:oxygen oxidoreductase (deaminating), EC 1.4.3.16, 1.4.3.2
   O2 + H2O + L-Aspartate -> NH3 + H2O2 + Oxaloacetate  (cytosol)
   Genes: WP_062252663.1

3. L-Aspartate:2-oxoglutarate aminotransferase, EC 2.6.1.1
   2-Oxoglutarate + L-Aspartate <-> L-Glutamate + Oxaloacetate  (cytosol)
   Genes: WP_062253750.1 or WP_062253967.1 or WP_062251936.1 or WP_062252053.1 or WP_062253750.1 or WP_062253097.1

4. L-glutamine:D-fructose-6-phosphate isomerase (deaminating), EC 2.6.1.16
   L-Glutamine + D-fructose-6-phosphate <-> L-Glutamate + D-Glucosamine phosphate  (cytosol)
   Genes: WP_062254017.1

5. L-Glutamate:ammonia ligase (ADP-forming), EC 6.3.1.2
   ATP + NH3 + L-Glutamate -> ADP + Phosphate + L-Glutamine + H+  (cytosol)
   Genes: WP_062251896.1 or WP_083521947.1

6. L-aspartate:L-glutamine amido-ligase (AMP-forming), EC 6.3.5.4
   L-Glutamine + H2O + ATP + L-Aspartate -> L-Asparagine + PPi + AMP + L-Glutamate + 2 H+  (cytosol)
   Genes: WP_062252861.1 or WP_062251193.1

7. L-Glutamate:NADP+ oxidoreductase (deaminating), EC 1.4.1.3, 1.4.1.4
   H2O + NADP + L-Glutamate <-> NADPH + NH3 + 2-Oxoglutarate + H+  (cytosol)
   Genes: WP_062251981.1 or WP_062251768.1 or WP_062251767.1 or WP_223299999.1 or WP_062253979.1

8. L-Glutamate:NADP+ oxidoreductase (transaminating), EC 1.4.1.13
   NADP + 2 L-Glutamate <-> NADPH + 2-Oxoglutarate + L-Glutamine + H+  (cytosol)
   Genes: WP_062251768.1 and (WP_062251767.1 or WP_223299999.1 or WP_062253979.1)

9. L-Glutamine amidohydrolase, EC 3.5.1.2, 3.5.1.38, 6.3.5.4
   H2O + L-Glutamine -> NH3 + L-Glutamate  (cytosol)
   Genes: WP_062252256.1 or WP_062252255.1 or WP_062251425.1

10. L-glutamine:D-fructose-6-phosphate isomerase (deaminating), EC 2.6.1.16
   L-Glutamine + 6-O-phosphonato-beta-D-fructofuranose -> L-Glutamate + D-Glucosamine phosphate  (cytosol)

11. L-Alanine:glyoxylate aminotransferase, EC 2.6.1.44
   Glyoxalate + L-Alanine <-> Pyruvate + Glycine  (cytosol)
   Genes: WP_062252753.1

12. aspartate racemase, EC 5.1.1.13
   L-Aspartate <-> D-Aspartate  (cytosol)
   Genes: WP_062253506.1 or WP_062252942.1 or WP_020990272.1

13. Carbon-dioxide:ammonia ligase (ADP-forming,carbamate-phosphorylating), EC 6.3.4.16, 6.3.4.16-
   H2O + 2 ATP + CO2 + NH3 -> Carbamoylphosphate + 2 ADP + Phosphate + 3 H+  (cytosol)
   Genes: WP_008684165.1

14. L-Citrulline:L-aspartate ligase (AMP-forming), EC 6.3.4.5
   Citrulline + ATP + L-Aspartate -> PPi + AMP + 2 H+ + L-Argininosuccinate  (cytosol)
   Genes: WP_062252261.1

15. 2-(Nomega-L-arginino)succinate arginine-lyase (fumarate-forming), EC 4.3.2.1
   L-Argininosuccinate <-> L-Arginine + Fumarate  (cytosol)
   Genes: WP_008684881.1

Genes: WP_062254611.1, WP_062252663.1, WP_062252861.1, WP_062251193.1, WP_008684881.1, WP_062252753.1, WP_062254017.1, WP_062253506.1, WP_062252942.1, WP_020990272.1, WP_062251896.1, WP_083521947.1, WP_008684165.1, WP_062252256.1, WP_062252255.1, WP_062251425.1, WP_062251981.1, WP_062251768.1, WP_062251767.1, WP_223299999.1, WP_062253979.1, WP_062253750.1, WP_062253967.1, WP_062251936.1, WP_062252053.1, WP_062253097.1, WP_062252261.1